Reactions with no subsystem in an organism or community that the file does not name (part 1 of 2)
Subsystem of gapfilled_cpd03422_c0 (C-CoMP-STC/GEM-mit1002), a genome-scale metabolic model of an organism or community that the file does not name. It holds 342 reactions and 235 genes.

1. FACOAL160(ISO) (rxn05250_c0), EC 6.2.1.3
   ATP + CoA + fa6 => PPi + AMP + fa6coa  (cytosol)
   Genes: 2502 or 3251 or 2279 or 2454 or 744 or 2455 or 781

2. isohexadecanoyl-glycerol-3-phosphate O-acyltransferase (rxn10210_c0), EC 2.3.1.15
   Glycerol-3-phosphate + fa6coa => CoA + 1-isohexadecanoyl-sn-glycerol 3-phosphate  (cytosol)
   Genes: 3918

3. [Acyl-carrier-protein] acetyltransferase (rxn05457_c0)
   CoA + Myristoyl-ACP <=> Myristoyl-CoA + ACP  (cytosol)
   Genes: 1663

4. myristoyl-CoA hydrolase (rxn08441_c0), EC 3.1.2.2
   H2O + Myristoyl-CoA => CoA + H+ + Myristic acid  (cytosol)
   Genes: 1938

5. Lysophospholipase L2 (2-acylglycerophosphoethanolamine, n-C14:0) (rxn08839_c0), EC 3.1.1.5
   H2O + 2-Acyl-sn-glycero-3-phosphoethanolamine tetradecanoyl <=> H+ + Glycerophosphoethanolamine + Myristic acid  (cytosol)
   Genes: 465 or 1262 or 2939

6. Lysophospholipase L1 (2-acylglycerophosphoethanolamine, n-C16:1) (periplasm) (rxn08807_c0), EC 3.1.1.5
   H2O + 1-Acyl-sn-glycero-3-phosphoethanolamine hexadec-9-enoyl <=> H+ + Glycerophosphoethanolamine + hexadecenoate  (cytosol)
   Genes: 465 or 1262 or 2939

7. Lysophospholipase L2 (2-acylglycerophosphoethanolamine, n-C12:0) (rxn08838_c0), EC 3.1.1.5
   H2O + 2-Acyl-sn-glycero-3-phosphoethanolamine dodecanoyl <=> H+ + Glycerophosphoethanolamine + ddca  (cytosol)
   Genes: 465 or 1262 or 2939

8. Lysophospholipase L1 (2-acylglycerophosphoethanolamine, n-C18:1) (periplasm) (rxn08809_c0), EC 3.1.1.5
   H2O + L-2-Lysophosphatidylethanolamine <=> H+ + Glycerophosphoethanolamine + octadecenoate  (cytosol)
   Genes: 465 or 1262 or 2939

9. Lysophospholipase L2 (2-acylglycerophosphoethanolamine, n-C16:0) (rxn08841_c0), EC 3.1.1.5
   H2O + 2-Acyl-sn-glycero-3-phosphoethanolamine (n-C16:0) <=> H+ + Palmitate + Glycerophosphoethanolamine  (cytosol)
   Genes: 465 or 1262 or 2939

10. Lysophospholipase L1 (2-acylglycerophosphotidate, n-C16:0) (periplasm) (rxn08799_c0), EC 3.1.1.5
   H2O + 1-hexadecanoyl-sn-glycerol 3-phosphate <=> 2 H+ + Glycerol-3-phosphate + Palmitate  (cytosol)
   Genes: 465 or 1262 or 2939

11. isopentadecanoyl-CDPdiacylglycerol:sn-glycerol-3-phosphate 3-phosphatidyltransferase (rxn10262_c0), EC 2.7.8.5
   Glycerol-3-phosphate + CDP-1,2-diisopentadecanoylglycerol <=> CMP + Diisopentadecanoylphosphatidylglycerophosphate  (cytosol)
   Genes: 2069

12. isopentadecanoyl-Phosphatidylglycerophosphate phosphohydrolase (rxn10268_c0), EC 3.1.3.27
   H2O + Diisopentadecanoylphosphatidylglycerophosphate => Phosphate + H+ + Diisopentadecanoylphosphatidylglycerol  (cytosol)
   Genes: 2604

13. anteisopentadecanoyl-glycerol-3-phosphate O-acyltransferase (rxn10209_c0), EC 2.3.1.15
   Glycerol-3-phosphate + fa4coa => CoA + 1-anteisopentadecanoyl-sn-glycerol 3-phosphate  (cytosol)
   Genes: 3918

14. isoheptadecanoyl-glycerol-3-phosphate O-acyltransferase (rxn10205_c0), EC 2.3.1.15
   Glycerol-3-phosphate + fa11coa => CoA + 1-isoheptadecanoyl-sn-glycerol 3-phosphate  (cytosol)
   Genes: 3918

15. Lysophospholipase L2 (2-acylglycerophosphotidate, n-C12:0) (rxn08817_c0), EC 3.1.1.5
   H2O + 2-dodecanoyl-sn-glycerol 3-phosphate <=> 2 H+ + Glycerol-3-phosphate + ddca  (cytosol)
   Genes: 465 or 1262 or 2939

16. Lysophospholipase L1 (2-acylglycerophosphotidate, n-C12:0) (periplasm) (rxn08796_c0), EC 3.1.1.5
   H2O + 1-dodecanoyl-sn-glycerol 3-phosphate <=> H+ + Glycerol-3-phosphate + ddca  (cytosol)
   Genes: 465 or 1262 or 2939

17. Lysophospholipase L2 (2-acylglycerophosphotidate, n-C18:1) (rxn08823_c0), EC 3.1.1.5
   H2O + 2-octadec-11-enoyl-sn-glycerol 3-phosphate <=> 2 H+ + Glycerol-3-phosphate + octadecenoate  (cytosol)
   Genes: 465 or 1262 or 2939

18. Lysophospholipase L1 (2-acylglycerophosphotidate, n-C18:1) (periplasm) (rxn08802_c0), EC 3.1.1.5
   H2O + 1-octadec-11-enoyl-sn-glycerol 3-phosphate <=> 2 H+ + Glycerol-3-phosphate + octadecenoate  (cytosol)
   Genes: 465 or 1262 or 2939

19. anteisopentadecanoyl-CDPdiacylglycerol:sn-glycerol-3-phosphate 3-phosphatidyltransferase (rxn10263_c0), EC 2.7.8.5
   Glycerol-3-phosphate + CDP-1,2-dianteisopentadecanoylglycerol <=> CMP + Dianteisopentadecanoylphosphatidylglycerophosphate  (cytosol)
   Genes: 2069

20. anteisopentadecanoyl-Phosphatidylglycerophosphate phosphohydrolase (rxn10269_c0), EC 3.1.3.27
   H2O + Dianteisopentadecanoylphosphatidylglycerophosphate => Phosphate + H+ + Dianteisopentadecanoylphosphatidylglycerol  (cytosol)
   Genes: 2604

21. glycerol-3-phosphate acyltransferase (C18:0) (rxn08551_c0), EC 2.3.1.15
   H+ + Glycerol-3-phosphate + Octadecanoyl-ACP => ACP + 1-octadecanoyl-sn-glycerol 3-phosphate  (cytosol)
   Genes: 3918

22. stearyl-ACP:[acyl-carrier-protein] transferase (rxn05459_c0), EC 2.3.1.3
   CoA + H+ + Octodecanoyl-ACP <=> strcoa + ACP  (cytosol)
   Genes: 1663

23. acyl-[acyl-carrier-protein] synthetase  (n-C16:1) (rxn08017_c0), EC 6.2.1.20
   ATP + ACP + hexadecenoate => PPi + AMP + 2 H+ + Hexadecenoyl-ACP  (cytosol)
   Genes: 1665

24. glycerol-3-phosphate acyltransferase (C16:1) (rxn08550_c0), EC 2.3.1.15
   2 H+ + Glycerol-3-phosphate + Hexadecenoyl-ACP => ACP + 1-hexadec-9-enoyl-sn-glycerol 3-phosphate  (cytosol)
   Genes: 3918

25. laurate-[acyl-carrier-protein] ligase (rxn08020_c0), EC 6.2.1.20
   ATP + ddca + ACP => PPi + AMP + H+ + Dodecanoyl-ACP  (cytosol)
   Genes: 1665

26. glycerol-3-phosphate acyltransferase (C12:0) (rxn08546_c0), EC 2.3.1.15
   Glycerol-3-phosphate + Dodecanoyl-ACP => ACP + 1-dodecanoyl-sn-glycerol 3-phosphate  (cytosol)
   Genes: 3918 or 1665

27. acyl-[acyl-carrier-protein] synthetase  (n-C14:1) (rxn08015_c0), EC 6.2.1.20
   ATP + ACP + tetradecenoate => PPi + AMP + 2 H+ + Tetradecenoyl-ACP  (cytosol)
   Genes: 1665

28. glycerol-3-phosphate acyltransferase (C14:1) (rxn08548_c0), EC 2.3.1.15
   2 H+ + Glycerol-3-phosphate + Tetradecenoyl-ACP => ACP + 1-tetradec-7-enoyl-sn-glycerol 3-phosphate  (cytosol)
   Genes: 1665 or 3918

29. GramNegativeBiomass (bio1)
   0.031 DNA + 0.563 Protein + 0.21 mRNA + 0.00280458 CoA + 0.00280458 ACP + 0.00280458 NAD + 0.00280458 NADP + 0.00280458 K+ + 0.00280458 Mg + 0.00280458 fe3 + 0.00280458 Ca2+ + 0.00280458 Cl- + 0.00280458 Co2+ + 0.00280458 Cu2+ + 0.00280458 FAD + 0.00280458 Fe2+ + 0.00280458 Mn2+ + 0.00280458 Sulfate + 0.00280458 Zn2+ + 0.00280458 Pyridoxal phosphate + 0.00280458 Riboflavin + 0.00280458 S-Adenosyl-L-methionine + 0.00280458 10-Formyltetrahydrofolate + 0.00280458 Tetrahydrofolate + 0.00280458 5-Methyltetrahydrofolate + 0.00280458 GSH + 0.00280458 Heme + 0.00280458 Siroheme + 0.00280458 Spermidine + 0.00280458 Putrescine + 0.00280458 TPP + 0.00280458 Ubiquinone-8 + 0.00280458 2-Demethylmenaquinone 8 + 0.00280458 Menaquinone 8 + 0.00280458 Calomide + 0.00280458 BIOT + 0.00280458 UDP-N-acetylglucosamine + 0.00280458 FMN + 0.0311018 Stearoylcardiolipin (B. subtilis) + 0.0311018 Phosphatidylglycerol dioctadecanoyl + 0.0311018 phosphatidylethanolamine dioctadecanoyl + 0.0250024 core oligosaccharide lipid A + 0.0250024 Bactoprenyl diphosphate + 0.0250024 Peptidoglycan polymer (n subunits) + 40 ATP + 40 H2O => 0.00280458 apo-ACP + 39.9972 Phosphate + 0.00280458 Dimethylbenzimidazole + 0.00280458 Cobinamide + 0.0250024 Peptidoglycan polymer (n-1 subunits) + 40 ADP + 40 H+ + Biomass  (cytosol)

30. Peptidoglycan subunit synthesis (rxn10199_c0)
   Undecaprenyl-diphospho-N-acetylmuramoyl--N-acetylglucosamine-L-ala-D-glu-meso-2-6-diaminopimeloyl-D-ala-D-ala + Peptidoglycan polymer (n-1 subunits) <=> Bactoprenyl diphosphate + Peptidoglycan polymer (n subunits)  (cytosol)
   Genes: 392 or 438

31. Lysophospholipase L1 (2-acylglycerophosphotidate, n-C14:1) (periplasm) (rxn08798_c0), EC 3.1.1.5
   H2O + 1-tetradec-7-enoyl-sn-glycerol 3-phosphate => 2 H+ + Glycerol-3-phosphate + tetradecenoate  (cytosol)
   Genes: 465 or 1262 or 2939

32. Phosphatidylglycerol synthase (n-C16:0) (rxn09111_c0), EC 2.7.8.5
   Glycerol-3-phosphate + CDP-1,2-dihexadecanoylglycerol <=> CMP + Phosphatidylglycerophosphate dihexadecanoyl  (cytosol)
   Genes: 2069

33. phosphatidylglycerol phosphate phosphatase (n-C16:0) (rxn09104_c0), EC 3.1.3.27
   H2O + Phosphatidylglycerophosphate dihexadecanoyl => Phosphate + H+ + Phosphatidylglycerol dihexadecanoyl  (cytosol)
   Genes: 2604

34. apolipoprotein N-acyltransferase (phosphatidylglycerol, periplasm) (rxn08120_c0)
   applipoprotein + Phosphatidylglycerol dihexadecanoyl <=> H+ + Lipoprotein + 2-Acyl-sn-glycero-3-phosphoglycerol hexadecanoyl  (cytosol)
   Genes: 1423

35. apolipoprotein N-acyltransferase (phosphatidylethanolamine, periplasm) (rxn08119_c0)
   applipoprotein + phosphatidylethanolamine dihexadecanoyl <=> H+ + Lipoprotein + 2-Acyl-sn-glycero-3-phosphoethanolamine (n-C16:0)  (cytosol)
   Genes: 1423

36. Lysophospholipase L2 (2-acylglycerophosphoglycerol, n-C16:0) (rxn08848_c0), EC 3.1.1.5
   H2O + 2-Acyl-sn-glycero-3-phosphoglycerol hexadecanoyl <=> H+ + Palmitate + Glycerophosphoglycerol  (cytosol)
   Genes: 465 or 1262 or 2939

37. Lysophospholipase L2 (2-acylglycerophosphotidate, n-C16:0) (rxn08820_c0), EC 3.1.1.5
   H2O + 2-hexadecanoyl-sn-glycerol 3-phosphate <=> 2 H+ + Glycerol-3-phosphate + Palmitate  (cytosol)
   Genes: 465 or 1262 or 2939

38. Phosphatidylglycerol synthase (n-C18:1) (rxn09114_c0), EC 2.7.8.5
   Glycerol-3-phosphate + CDP-1,2-dioctadec-11-enoylglycerol <=> CMP + Phosphatidylglycerophosphate dioctadec-11-enoyl  (cytosol)
   Genes: 2069

39. phosphatidylglycerol phosphate phosphatase (n-C18:1) (rxn09107_c0), EC 3.1.3.27
   H2O + Phosphatidylglycerophosphate dioctadec-11-enoyl => Phosphate + H+ + Phosphatidylglycerol dioctadec-11-enoyl  (cytosol)
   Genes: 2604

40. Lysophospholipase L2 (2-acylglycerophosphotidate, n-C18:0) (rxn08822_c0), EC 3.1.1.5
   H2O + 2-octadecanoyl-sn-glycerol 3-phosphate <=> 2 H+ + Glycerol-3-phosphate + ocdca  (cytosol)
   Genes: 465 or 1262 or 2939

41. isopentadecanoyl-glycerol-3-phosphate O-acyltransferase (rxn10208_c0), EC 2.3.1.15
   Glycerol-3-phosphate + fa3coa => CoA + 1-isopentadecanoyl-sn-glycerol 3-phosphate  (cytosol)
   Genes: 3918

42. Lysophospholipase L1 (2-acylglycerophosphotidate, n-C18:0) (periplasm) (rxn08801_c0), EC 3.1.1.5
   H2O + 1-octadecanoyl-sn-glycerol 3-phosphate <=> H+ + Glycerol-3-phosphate + ocdca  (cytosol)
   Genes: 465 or 1262 or 2939

43. isohexadecanoyl-CDPdiacylglycerol:sn-glycerol-3-phosphate 3-phosphatidyltransferase (rxn10264_c0), EC 2.7.8.5
   Glycerol-3-phosphate + CDP-1,2-diisohexadecanoylglycerol <=> CMP + Diisohexadecanoylphosphatidylglycerophosphate  (cytosol)
   Genes: 2069

44. isohexadecanoyl-Phosphatidylglycerophosphate phosphohydrolase (rxn10270_c0), EC 3.1.3.27
   H2O + Diisohexadecanoylphosphatidylglycerophosphate => Phosphate + H+ + Diisohexadecanoylphosphatidylglycerol  (cytosol)
   Genes: 2604

45. Lysophospholipase L2 (2-acylglycerophosphotidate, n-C16:1) (rxn08821_c0), EC 3.1.1.5
   H2O + 2-hexadec-9-enoyl-sn-glycerol 3-phosphate <=> 2 H+ + Glycerol-3-phosphate + hexadecenoate  (cytosol)
   Genes: 465 or 1262 or 2939

46. glycerol-3-phosphate dehydrogenase (menaquinone-8) (rxn08557_c0), EC 1.1.99.5
   Glycerol-3-phosphate + Menaquinone 8 => Glycerone-phosphate + Menaquinol 8  (cytosol)
   Genes: 193

47. Glycerone phosphate phosphohydrolase (alkaline optimum) (rxn00743_c0), EC 3.1.3.1, 3.1.3.2
   H2O + Glycerone-phosphate => Phosphate + Glycerone  (cytosol)
   Genes: 2338 or 2948 or 2731

48. fumarate reductase (rxn08527_c0), EC 1.3.99.1
   Fumarate + Menaquinol 8 <=> Succinate + Menaquinone 8  (cytosol)
   Genes: 1866 and 1865

49. fumarate reductase (rxn08528_c0), EC 1.3.99.1
   Fumarate + 2-Demethylmenaquinol 8 <=> Succinate + 2-Demethylmenaquinone 8  (cytosol)
   Genes: 1866 and 1865

50. quinone reductase (rxn08976_c0), EC 1.6.5.2, 1.6.5.3
   NADH + H+ + 2-Demethylmenaquinone 8 => NAD + 2-Demethylmenaquinol 8  (cytosol)
   Genes: 3764

51. S-adenosylmethione:2-demethylmenaquinone methyltransferase (rxn10094_c0)
   S-Adenosyl-L-methionine + 2-Demethylmenaquinone 8 => S-Adenosyl-homocysteine + H+ + Menaquinone 8  (cytosol)

52. NADH dehydrogenase (menaquinone-8 & 0 protons) (rxn08971_c0), EC 1.6.5.3
   NADH + H+ + Menaquinone 8 => NAD + Menaquinol 8  (cytosol)
   Genes: 3764

53. dihydroorotic acid (menaquinone-8) (rxn08336_c0), EC 1.3.3.1
   S-Dihydroorotate + Menaquinone 8 => Orotate + Menaquinol 8  (cytosol)
   Genes: 1954

54. L-Lactate dehydrogenase (menaquinone) (rxn08793_c0), EC 1.1.2.3
   L-Lactate + Menaquinone 8 => Pyruvate + Menaquinol 8  (cytosol)
   Genes: 3189 or 3602 or 3221

55. UTP:pyruvate 2-O-phosphotransferase (rxn00460_c0), EC 2.7.1.40
   Pyruvate + UTP => UDP + Phosphoenolpyruvate + H+  (cytosol)
   Genes: 2326

56. CTP:pyruvate 2-O-phosphotransferase (rxn00411_c0), EC 2.7.1.40
   Pyruvate + CTP => Phosphoenolpyruvate + H+ + CDP  (cytosol)
   Genes: 2326

57. Phosphatidylglycerol synthase (n-C18:0) (rxn09113_c0), EC 2.7.8.5
   Glycerol-3-phosphate + CDP-1,2-dioctadecanoylglycerol <=> CMP + Phosphatidylglycerophosphate dioctadecanoyl  (cytosol)
   Genes: 2069

58. phosphatidylglycerol phosphate phosphatase (n-C18:0) (rxn09106_c0), EC 3.1.3.27
   H2O + Phosphatidylglycerophosphate dioctadecanoyl => Phosphate + H+ + Phosphatidylglycerol dioctadecanoyl  (cytosol)
   Genes: 2604

59. stearoyl-cardiolipin synthase (rxn10336_c0)
   2 Phosphatidylglycerol dioctadecanoyl => Glycerol + Stearoylcardiolipin (B. subtilis)  (cytosol)

60. glycerol-3-phosphate acyltransferase (C14:0) (rxn08547_c0), EC 2.3.1.15
   Glycerol-3-phosphate + Myristoyl-ACP => ACP + 1-tetradecanoyl-sn-glycerol 3-phosphate  (cytosol)
   Genes: 3918

61. 1-tetradecanoyl-sn-glycerol 3-phosphate O-acyltransferase (n-C14:0) (rxn08084_c0), EC 2.3.1.51
   H+ + Myristoyl-ACP + 1-tetradecanoyl-sn-glycerol 3-phosphate => ACP + 1,2-ditetradecanoyl-sn-glycerol 3-phosphate  (cytosol)
   Genes: 3084

62. CDP-diacylglycerol synthetase (n-C14:0) (rxn08307_c0), EC 2.7.7.41
   CTP + 1,2-ditetradecanoyl-sn-glycerol 3-phosphate => PPi + H+ + CDP-1,2-ditetradecanoylglycerol  (cytosol)
   Genes: 983

63. Phosphatidylserine syntase (n-C14:0) (rxn09206_c0), EC 2.7.8.8
   L-Serine + CDP-1,2-ditetradecanoylglycerol => CMP + 2 H+ + phosphatidylserine ditetradecanoyl  (cytosol)
   Genes: 2578

64. Phosphatidylserine decarboxylase (n-C14:0) (rxn09198_c0), EC 4.1.1.65
   2 H+ + phosphatidylserine ditetradecanoyl => CO2 + phosphatidylethanolamine ditetradecanoyl  (cytosol)
   Genes: 480

65. Phosphatidylglycerol synthase (n-C14:0) (rxn09109_c0), EC 2.7.8.5
   Glycerol-3-phosphate + CDP-1,2-ditetradecanoylglycerol <=> CMP + Phosphatidylglycerophosphate ditetradecanoyl  (cytosol)
   Genes: 2069

66. phosphatidylglycerol phosphate phosphatase (n-C14:0) (rxn09102_c0), EC 3.1.3.27
   H2O + Phosphatidylglycerophosphate ditetradecanoyl => Phosphate + H+ + Phosphatidylglycerol ditetradecanoyl  (cytosol)
   Genes: 2604

67. Lysophospholipase L1 (2-acylglycerophosphotidate, n-C14:0) (periplasm) (rxn08797_c0), EC 3.1.1.5
   H2O + 1-tetradecanoyl-sn-glycerol 3-phosphate <=> H+ + Glycerol-3-phosphate + Myristic acid  (cytosol)
   Genes: 465 or 1262 or 2939

68. isotetradecanoyl-glycerol-3-phosphate O-acyltransferase (rxn10207_c0), EC 2.3.1.15
   Glycerol-3-phosphate + fa1coa => CoA + 1-isotetradecanoyl-sn-glycerol 3-phosphate  (cytosol)
   Genes: 3918

69. myristoyl-glycerol-3-phosphate O-acyltransferase (rxn10203_c0), EC 2.3.1.15
   Glycerol-3-phosphate + Myristoyl-CoA => CoA + 1-tetradecanoyl-sn-glycerol 3-phosphate  (cytosol)
   Genes: 3918

70. glycerol-3-phosphate acyltransferase (C18:1) (rxn08552_c0), EC 2.3.1.15
   2 H+ + Glycerol-3-phosphate + Octadecenoyl-ACP => ACP + 1-octadec-11-enoyl-sn-glycerol 3-phosphate  (cytosol)
   Genes: 3918

71. 1-octadec-7-enoyl-sn-glycerol 3-phosphate O-acyltransferase (n-C18:1) (rxn08089_c0), EC 2.3.1.51
   H+ + Octadecenoyl-ACP + 1-octadec-11-enoyl-sn-glycerol 3-phosphate => ACP + 1,2-dioctadec-11-enoyl-sn-glycerol 3-phosphate  (cytosol)
   Genes: 3084

72. diacylglycerol kinase (n-C18:1) (rxn08300_c0), EC 2.7.1.107
   ATP + 1,2-Diacyl-sn-glycerol dioctadec-11-enoyl <=> ADP + 1,2-dioctadec-11-enoyl-sn-glycerol 3-phosphate  (cytosol)
   Genes: 2042 or 292

73. CDP-diacylglycerol synthetase (n-C18:1) (rxn08312_c0), EC 2.7.7.41
   CTP + 1,2-dioctadec-11-enoyl-sn-glycerol 3-phosphate => PPi + H+ + CDP-1,2-dioctadec-11-enoylglycerol  (cytosol)
   Genes: 983

74. Phosphatidylserine syntase (n-C18:1) (rxn09211_c0), EC 2.7.8.8
   L-Serine + CDP-1,2-dioctadec-11-enoylglycerol => CMP + 2 H+ + phosphatidylserine dioctadec-11-enoyl  (cytosol)
   Genes: 2578

75. Phosphatidylserine decarboxylase (n-C18:1) (rxn09203_c0), EC 4.1.1.65
   2 H+ + phosphatidylserine dioctadec-11-enoyl => CO2 + phosphatidylethanolamine dioctadec-11-enoyl  (cytosol)
   Genes: 480

76. Phosphatidylglycerol synthase (n-C14:1) (rxn09110_c0), EC 2.7.8.5
   Glycerol-3-phosphate + CDP-1,2-ditetradec-7-enoylglycerol <=> CMP + Phosphatidylglycerophosphate ditetradec-7-enoyl  (cytosol)
   Genes: 2069

77. phosphatidylglycerol phosphate phosphatase (n-C14:1) (rxn09103_c0), EC 3.1.3.27
   H2O + Phosphatidylglycerophosphate ditetradec-7-enoyl => Phosphate + H+ + Phosphatidylglycerol ditetradec-7-enoyl  (cytosol)
   Genes: 2604

78. Lysophospholipase L2 (2-acylglycerophosphotidate, n-C14:0) (rxn08818_c0), EC 3.1.1.5
   H2O + 2-tetradecanoyl-sn-glycerol 3-phosphate <=> 2 H+ + Glycerol-3-phosphate + Myristic acid  (cytosol)
   Genes: 465 or 1262 or 2939

79. Glycerophosphodiester phosphodiesterase (Glycerophosphoserine) (rxn08668_c0), EC 3.1.4.46
   H2O + Glycerophosphoserine <=> L-Serine + H+ + Glycerol-3-phosphate  (cytosol)
   Genes: 478

80. isohexadecanoyl-CDPdiacylglycerol-serine O-phosphatidyltransferase (rxn10231_c0), EC 2.7.8.8
   L-Serine + CDP-1,2-diisohexadecanoylglycerol => CMP + 2 H+ + Diisohexadecanoylphosphatidylserine  (cytosol)
   Genes: 2578

81. isohexadecanoyl-phosphatidylserine decarboxylase (rxn10237_c0), EC 4.1.1.65
   2 H+ + Diisohexadecanoylphosphatidylserine => CO2 + Diisohexadecanoylphosphatidylethanolamine  (cytosol)
   Genes: 480

82. isotetradecanoyl-CDPdiacylglycerol-serine O-phosphatidyltransferase (rxn10228_c0), EC 2.7.8.8
   L-Serine + CDP-1,2-diisotetradecanoylglycerol => CMP + 2 H+ + Diisotetradecanoylphosphatidylserine  (cytosol)
   Genes: 2578

83. isotetradecanoyl-phosphatidylserine decarboxylase (rxn10234_c0), EC 4.1.1.65
   2 H+ + Diisotetradecanoylphosphatidylserine => CO2 + Diisotetradecanoylphosphatidylethanolamine  (cytosol)
   Genes: 480

84. Phosphatidylserine syntase (n-C16:1) (rxn09209_c0), EC 2.7.8.8
   L-Serine + CDP-1,2-dihexadec-9-enoylglycerol => CMP + 2 H+ + phosphatidylserine dihexadec-9-enoyl  (cytosol)
   Genes: 2578

85. Phosphatidylserine decarboxylase (n-C16:1) (rxn09201_c0), EC 4.1.1.65
   2 H+ + phosphatidylserine dihexadec-9-enoyl => CO2 + phosphatidylethanolamine dihexadec-9enoyl  (cytosol)
   Genes: 480

86. anteisopentadecanoyl-CDPdiacylglycerol-serine O-phosphatidyltransferase (rxn10230_c0), EC 2.7.8.8
   L-Serine + CDP-1,2-dianteisopentadecanoylglycerol => CMP + 2 H+ + Dianteisopentadecanoylphosphatidylserine  (cytosol)
   Genes: 2578

87. anteisopentadecanoyl-phosphatidylserine decarboxylase (rxn10236_c0), EC 4.1.1.65
   2 H+ + Dianteisopentadecanoylphosphatidylserine => CO2 + Dianteisopentadecanoylphosphatidylethanolamine  (cytosol)
   Genes: 480

88. anteisoheptadecanoyl-CDPdiacylglycerol-serine O-phosphatidyltransferase (rxn10227_c0), EC 2.7.8.8
   L-Serine + CDP-1,2-dianteisoheptadecanoylglycerol => CMP + 2 H+ + Dianteisoheptadecanoylphosphatidylserine  (cytosol)
   Genes: 2578

89. anteisoheptadecanoyl-phosphatidylserine decarboxylase (rxn10233_c0), EC 4.1.1.65
   2 H+ + Dianteisoheptadecanoylphosphatidylserine => CO2 + Dianteisoheptadecanoylphosphatidylethanolamine  (cytosol)
   Genes: 480

90. Phosphatidylserine syntase (n-C18:0) (rxn09210_c0), EC 2.7.8.8
   L-Serine + CDP-1,2-dioctadecanoylglycerol => CMP + 2 H+ + phosphatidylserine dioctadecanoyl  (cytosol)
   Genes: 2578

91. Phosphatidylserine decarboxylase (n-C18:0) (rxn09202_c0), EC 4.1.1.65
   2 H+ + phosphatidylserine dioctadecanoyl => CO2 + phosphatidylethanolamine dioctadecanoyl  (cytosol)
   Genes: 480

92. Phosphatidylserine syntase (n-C12:0) (rxn09205_c0), EC 2.7.8.8
   L-Serine + CDP-1,2-didodecanoylglycerol => CMP + 2 H+ + phosphatidylserine didodecanoyl  (cytosol)
   Genes: 2578

93. Phosphatidylserine decarboxylase (n-C12:0) (rxn09197_c0), EC 4.1.1.65
   2 H+ + phosphatidylserine didodecanoyl => CO2 + phosphatidylethanolamine didodecanoyl  (cytosol)
   Genes: 480

94. isopentadecanoyl-CDPdiacylglycerol-serine O-phosphatidyltransferase (rxn10229_c0), EC 2.7.8.8
   L-Serine + CDP-1,2-diisopentadecanoylglycerol => CMP + 2 H+ + Diisopentadecanoylphosphatidylserine  (cytosol)
   Genes: 2578

95. isopentadecanoyl-phosphatidylserine decarboxylase (rxn10235_c0), EC 4.1.1.65
   2 H+ + Diisopentadecanoylphosphatidylserine => CO2 + Diisopentadecanoylphosphatidylethanolamine  (cytosol)
   Genes: 480

96. isoheptadecanoyl-CDPdiacylglycerol-serine O-phosphatidyltransferase (rxn10226_c0), EC 2.7.8.8
   L-Serine + CDP-1,2-diisoheptadecanoylglycerol => CMP + 2 H+ + Diisoheptadecanoylphosphatidylserine  (cytosol)
   Genes: 2578

97. isoheptadecanoyl-phosphatidylserine decarboxylase (rxn10232_c0), EC 4.1.1.65
   2 H+ + Diisoheptadecanoylphosphatidylserine => CO2 + Diisoheptadecanoylphosphatidylethanolamine  (cytosol)
   Genes: 480

98. Phosphatidylserine syntase (n-C14:1) (rxn09207_c0), EC 2.7.8.8
   L-Serine + CDP-1,2-ditetradec-7-enoylglycerol => CMP + 2 H+ + phosphatidylserine ditetradec-7-enoyl  (cytosol)
   Genes: 2578

99. Phosphatidylserine decarboxylase (n-C14:1) (rxn09199_c0), EC 4.1.1.65
   2 H+ + phosphatidylserine ditetradec-7-enoyl => CO2 + phosphatidylethanolamine ditetradec-7-enoyl  (cytosol)
   Genes: 480

100. Phosphatidylserine syntase (n-C16:0) (rxn09208_c0), EC 2.7.8.8
   L-Serine + CDP-1,2-dihexadecanoylglycerol => CMP + 2 H+ + phosphatidylserine dihexadecanoyl  (cytosol)
   Genes: 2578

101. Phosphatidylserine decarboxylase (n-C16:0) (rxn09200_c0), EC 4.1.1.65
   2 H+ + phosphatidylserine dihexadecanoyl => CO2 + phosphatidylethanolamine dihexadecanoyl  (cytosol)
   Genes: 480

102. Protein synthesis (B. subtilis) (rxn05296_c0)
   0.388589 L-Glutamate + 0.904338 Glycine + 0.759012 L-Alanine + 0.506271 L-Lysine + 0.356206 L-Aspartate + 0.437557 L-Arginine + 0.388589 L-Glutamine + 0.318295 L-Serine + 0.226677 L-Methionine + 0.0837204 L-Tryptophan + 0.274066 L-Phenylalanine + 0.21404 L-Tyrosine + 0.135058 L-Cysteine + 0.665814 L-Leucine + 0.140587 L-Histidine + 0.326983 L-Proline + 0.356206 L-Asparagine + 0.624744 L-Valine + 0.374372 L-Threonine + 0.428869 L-Isoleucine <=> Protein + 7.91 H2O  (cytosol)
   Genes: (2689 and 1182 and 2406 and 5 and 3696 and 2415 and 3614 and 369 and 561 and 3474 and 3476 and 978 and 716 and 3479 and 1541 and 1538 and 3471 and 793 and 1289 and 373 and 1660 and 1540 and 370 and 365 and 792 and 366 and 3090 and 3045 and 1159 and 3482 and 4011 and 3695 and 424 and 368 and 3480 and 2652 and 3473 and 1271 and 367 and 1780 and 51 and 1100 and 372 and 18 and 2655 and 375 and 1268 and 3615 and 3477 and 6 and 1327 and 3478 and 3697 and 3609 and 1572 and 1702 and 3475 and 3467 and 3469 and 1354 and 3546 and 50 and 3610 and 1571 and 3470 and 371 and 2091 and 374 and 560 and 3481) or 994 or 1445 or 3616 or 3613

103. anteisoheptadecanoyl-glycerol-3-phosphate O-acyltransferase (rxn10206_c0), EC 2.3.1.15
   Glycerol-3-phosphate + fa12coa => CoA + 1-anteisoheptadecanoyl-sn-glycerol 3-phosphate  (cytosol)
   Genes: 3918

104. glycerol-3-phosphate: acyl-coa acyltransferase (16:0) (rxn10202_c0), EC 2.3.1.15
   H+ + Glycerol-3-phosphate + Palmitoyl-CoA => CoA + 1-hexadecanoyl-sn-glycerol 3-phosphate  (cytosol)
   Genes: 3918

105. anteisoheptadecanoyl-CDPdiacylglycerol:sn-glycerol-3-phosphate 3-phosphatidyltransferase (rxn10260_c0), EC 2.7.8.5
   Glycerol-3-phosphate + CDP-1,2-dianteisoheptadecanoylglycerol <=> CMP + Dianteisoheptadecanoylphosphatidylglycerophosphate  (cytosol)
   Genes: 2069

106. anteisoheptadecanoyl-Phosphatidylglycerophosphate phosphohydrolase (rxn10266_c0), EC 3.1.3.27
   H2O + Dianteisoheptadecanoylphosphatidylglycerophosphate => Phosphate + H+ + Dianteisoheptadecanoylphosphatidylglycerol  (cytosol)
   Genes: 2604

107. isoheptadecanoyl-CDPdiacylglycerol:sn-glycerol-3-phosphate 3-phosphatidyltransferase (rxn10259_c0), EC 2.7.8.5
   Glycerol-3-phosphate + CDP-1,2-diisoheptadecanoylglycerol <=> CMP + Diisoheptadecanoylphosphatidylglycerophosphate  (cytosol)
   Genes: 2069

108. isoheptadecanoyl-Phosphatidylglycerophosphate phosphohydrolase (rxn10265_c0), EC 3.1.3.27
   H2O + Diisoheptadecanoylphosphatidylglycerophosphate => Phosphate + H+ + Diisoheptadecanoylphosphatidylglycerol  (cytosol)
   Genes: 2604

109. glycerol-3-phosphate acyltransferase (C16:0) (rxn08549_c0), EC 2.3.1.15
   2 H+ + Glycerol-3-phosphate + Palmitoyl-ACP => ACP + 1-hexadecanoyl-sn-glycerol 3-phosphate  (cytosol)
   Genes: 3918 or 1665

110. Lysophospholipase L1 (2-acylglycerophosphotidate, n-C16:1) (periplasm) (rxn08800_c0), EC 3.1.1.5
   H2O + 1-hexadec-9-enoyl-sn-glycerol 3-phosphate <=> 2 H+ + Glycerol-3-phosphate + hexadecenoate  (cytosol)
   Genes: 465 or 1262 or 2939

111. isotetradecanoyl-CDPdiacylglycerol:sn-glycerol-3-phosphate 3-phosphatidyltransferase (rxn10261_c0), EC 2.7.8.5
   Glycerol-3-phosphate + CDP-1,2-diisotetradecanoylglycerol <=> CMP + Diisotetradecanoylphosphatidylglycerophosphate  (cytosol)
   Genes: 2069

112. isotetradecanoyl-Phosphatidylglycerophosphate phosphohydrolase (rxn10267_c0), EC 3.1.3.27
   H2O + Diisotetradecanoylphosphatidylglycerophosphate => Phosphate + H+ + Diisotetradecanoylphosphatidylglycerol  (cytosol)
   Genes: 2604

113. Phosphatidylglycerol synthase (n-C12:0) (rxn09108_c0), EC 2.7.8.5
   Glycerol-3-phosphate + CDP-1,2-didodecanoylglycerol <=> CMP + Phosphatidylglycerophosphate didodecanoyl  (cytosol)
   Genes: 2069

114. phosphatidylglycerol phosphate phosphatase (n-C14:0) (rxn09101_c0), EC 3.1.3.27
   H2O + Phosphatidylglycerophosphate didodecanoyl => Phosphate + H+ + Phosphatidylglycerol didodecanoyl  (cytosol)
   Genes: 2604

115. Phosphatidylglycerol synthase (n-C16:1) (rxn09112_c0), EC 2.7.8.5
   Glycerol-3-phosphate + CDP-1,2-dihexadec-9-enoylglycerol <=> CMP + Phosphatidylglycerophosphate dihexadec-9-enoyl  (cytosol)
   Genes: 2069

116. phosphatidylglycerol phosphate phosphatase (n-C16:1) (rxn09105_c0), EC 3.1.3.27
   H2O + Phosphatidylglycerophosphate dihexadec-9-enoyl => Phosphate + H+ + Phosphatidylglycerol dihexadec-9-enoyl  (cytosol)
   Genes: 2604

117. Lysophospholipase L1 (2-acylglycerophosphoglycerol, n-C16:1) (periplasm) (rxn08814_c0), EC 3.1.1.5
   H2O + 1-Acyl-sn-glycero-3-phosphoglycerol hexadec-9-enoyl <=> H+ + Glycerophosphoglycerol + hexadecenoate  (cytosol)
   Genes: 465 or 1262 or 2939

118. Glycerophosphodiester phosphodiesterase (Glycerophosphoglycerol) (rxn08669_c0), EC 3.1.4.46
   H2O + Glycerophosphoglycerol => H+ + Glycerol-3-phosphate + Glycerol  (cytosol)
   Genes: 478

119. Lysophospholipase L2 (2-acylglycerophosphoglycerol, n-C12:0) (rxn08845_c0), EC 3.1.1.5
   H2O + 2-Acyl-sn-glycero-3-phosphoglycerol dodecanoyl <=> H+ + ddca + Glycerophosphoglycerol  (cytosol)
   Genes: 465 or 1262 or 2939

120. Lysophospholipase L1 (2-acylglycerophosphoethanolamine, n-C12:0) (periplasm) (rxn08803_c0), EC 3.1.1.5
   H2O + 1-Acyl-sn-glycero-3-phosphoethanolamine dodecanoyl <=> H+ + Glycerophosphoethanolamine + ddca  (cytosol)
   Genes: 465 or 1262 or 2939

121. Lysophospholipase L2 (2-acylglycerophosphoethanolamine, n-C18:1) (rxn08844_c0), EC 3.1.1.5
   H2O + 2-Acyl-sn-glycero-3-phosphoethanolamine octadec-11-enoyl <=> H+ + Glycerophosphoethanolamine + octadecenoate  (cytosol)
   Genes: 465 or 1262 or 2939

122. Lysophospholipase L2 (2-acylglycerophosphoethanolamine, n-C18:0) (rxn08843_c0), EC 3.1.1.5
   H2O + 2-Acyl-sn-glycero-3-phosphoethanolamine (n-C18:0) <=> H+ + Glycerophosphoethanolamine + ocdca  (cytosol)
   Genes: 465 or 1262 or 2939

123. Lysophospholipase L1 (2-acylglycerophosphoethanolamine, n-C14:0) (periplasm) (rxn08804_c0), EC 3.1.1.5
   H2O + 1-Acyl-sn-glycero-3-phosphoethanolamine tetradecanoyl <=> H+ + Glycerophosphoethanolamine + Myristic acid  (cytosol)
   Genes: 465 or 1262 or 2939

124. Lysophospholipase L1 (2-acylglycerophosphoethanolamine, n-C16:0) (periplasm) (rxn08806_c0), EC 3.1.1.5
   H2O + 1-Acyl-sn-glycero-3-phosphoethanolamine hexadecanoyl <=> H+ + Palmitate + Glycerophosphoethanolamine  (cytosol)
   Genes: 465 or 1262 or 2939

125. Lysophospholipase L1 (2-acylglycerophosphoglycerol, n-C16:0) (periplasm) (rxn08813_c0), EC 3.1.1.5
   H2O + 1-Acyl-sn-glycero-3-phosphoglycerol hexadecanoyl <=> H+ + Palmitate + Glycerophosphoglycerol  (cytosol)
   Genes: 465 or 1262 or 2939

126. Lysophospholipase L1 (2-acylglycerophosphoglycerol, n-C18:0) (periplasm) (rxn08815_c0), EC 3.1.1.5
   H2O + 1-Acyl-sn-glycero-3-phosphoglycerol octadecanoyl <=> H+ + ocdca + Glycerophosphoglycerol  (cytosol)
   Genes: 465 or 1262 or 2939

127. Phospholipase A1 (phosphatidate, n-C18:0) (periplasm) (rxn09128_c0), EC 3.1.1.32
   H2O + 1,2-dioctadecanoyl-sn-glycerol 3-phosphate <=> H+ + ocdca + 2-octadecanoyl-sn-glycerol 3-phosphate  (cytosol)
   Genes: 2676

128. Lysophospholipase L2 (2-acylglycerophosphoglycerol, n-C18:0) (rxn08850_c0), EC 3.1.1.5
   H2O + 2-Acyl-sn-glycero-3-phosphoglycerol octadecanoyl <=> H+ + ocdca + Glycerophosphoglycerol  (cytosol)
   Genes: 465 or 1262 or 2939

129. Lysophospholipase L1 (2-acylglycerophosphoglycerol, n-C14:1) (periplasm) (rxn08812_c0), EC 3.1.1.5
   H2O + 1-Acyl-sn-glycero-3-phosphoglycerol tetradec-7-enoyl <=> H+ + Glycerophosphoglycerol + tetradecenoate  (cytosol)
   Genes: 465 or 1262 or 2939

130. Lysophospholipase L2 (2-acylglycerophosphoglycerol, n-C14:0) (rxn08846_c0), EC 3.1.1.5
   H2O + 2-Acyl-sn-glycero-3-phosphoglycerol tetradecanoyl <=> H+ + Glycerophosphoglycerol + Myristic acid  (cytosol)
   Genes: 465 or 1262 or 2939

131. Lysophospholipase L2 (2-acylglycerophosphoglycerol, n-C18:1) (rxn08851_c0), EC 3.1.1.5
   H2O + 2-Acyl-sn-glycero-3-phosphoglycerol octadec-11-enoyl <=> H+ + Glycerophosphoglycerol + octadecenoate  (cytosol)
   Genes: 465 or 1262 or 2939

132. Lysophospholipase L1 (2-acylglycerophosphoglycerol, n-C12:0) (periplasm) (rxn08810_c0), EC 3.1.1.5
   H2O + 1-Acyl-sn-glycero-3-phosphoglycerol dodecanoyl <=> H+ + ddca + Glycerophosphoglycerol  (cytosol)
   Genes: 465 or 1262 or 2939

133. Lysophospholipase L1 (2-acylglycerophosphoglycerol, n-C14:0) (periplasm) (rxn08811_c0), EC 3.1.1.5
   H2O + 1-Acyl-sn-glycero-3-phosphoglycerol tetradecanoyl <=> H+ + Glycerophosphoglycerol + Myristic acid  (cytosol)
   Genes: 465 or 1262 or 2939

134. Lysophospholipase L1 (2-acylglycerophosphoglycerol, n-C18:1) (periplasm) (rxn08816_c0), EC 3.1.1.5
   H2O + 1-Acyl-sn-glycero-3-phosphoglycerol octadec-11-enoyl <=> H+ + Glycerophosphoglycerol + octadecenoate  (cytosol)
   Genes: 465 or 1262 or 2939

135. Lysophospholipase L2 (2-acylglycerophosphoglycerol, n-C16:1) (rxn08849_c0), EC 3.1.1.5
   H2O + 2-Acyl-sn-glycero-3-phosphoglycerol hexadec-9-enoyl <=> H+ + Glycerophosphoglycerol + hexadecenoate  (cytosol)
   Genes: 465 or 1262 or 2939

136. fatty-acid--CoA ligase (hexadecenoate), peroxisomal (rxn09450_c0)
   ATP + CoA + hexadecenoate => PPi + AMP + Hexadecenoyl-CoA  (cytosol)
   Genes: 2502 or 3251 or 2279 or 2454 or 744 or 2455 or 781

137. Lysophospholipase L2 (2-acylglycerophosphoethanolamine, n-C16:1) (rxn08842_c0), EC 3.1.1.5
   H2O + 2-Acyl-sn-glycero-3-phosphoethanolamine hexadec-9-enoyl <=> H+ + Glycerophosphoethanolamine + hexadecenoate  (cytosol)
   Genes: 465 or 1262 or 2939

138. Lysophospholipase L1 (2-acylglycerophosphoethanolamine, n-C14:1) (periplasm) (rxn08805_c0), EC 3.1.1.5
   H2O + 1-Acyl-sn-glycero-3-phosphoethanolamine tetradec-7-enoyl <=> H+ + Glycerophosphoethanolamine + tetradecenoate  (cytosol)
   Genes: 465 or 1262 or 2939

139. fatty-acid--CoA ligase (octadecenoate) (rxn09448_c0)
   ATP + CoA + octadecenoate => PPi + AMP + Octadecenoyl-CoA  (cytosol)
   Genes: 2502 or 3251 or 2279 or 2454 or 744 or 2455 or 781

140. aminopeptidase (rxn12637_c0), EC 3.4.13.18
   H2O + gly-asp-L <=> Glycine + L-Aspartate  (cytosol)
   Genes: 1614 or 1614 or 3567 or 2371 or 1948 or 977 or 3092 or 3178

141. Gly-Phe aminopeptidase (rxn12846_c0), EC 3.4.11.2
   H2O + Gly-Phe <=> Glycine + L-Phenylalanine  (cytosol)
   Genes: 1614 or 1614 or 3567 or 2371 or 1948 or 977 or 3092 or 3178

142. aminopeptidase (rxn12641_c0), EC 3.4.13.18
   H2O + L-alanylglycine <=> Glycine + L-Alanine  (cytosol)
   Genes: 1614 or 1614 or 3567 or 2371 or 1948 or 977 or 3092 or 3178

143. Gly-Try aminopeptidase (rxn12847_c0), EC 3.4.11.2
   H2O + Gly-Tyr <=> Glycine + L-Tyrosine  (cytosol)
   Genes: 1614 or 1614 or 3567 or 2371 or 1948 or 977 or 3092 or 3178

144. aminopeptidase (rxn12646_c0), EC 3.4.13.18
   H2O + Gly-Gln <=> Glycine + L-Glutamine  (cytosol)
   Genes: 1614 or 1614 or 3567 or 2371 or 1948 or 977 or 3092 or 3178

145. Gly-Cys aminopeptidase (rxn12844_c0), EC 3.4.11.2
   H2O + Gly-Cys <=> Glycine + L-Cysteine  (cytosol)
   Genes: 1614 or 1614 or 3567 or 2371 or 1948 or 977 or 3092 or 3178

146. methionyl aminopeptidase (rxn12634_c0)
   H2O + gly-glu-L <=> L-Glutamate + Glycine  (cytosol)
   Genes: 1614 or 1614 or 3567 or 2371 or 1948 or 977 or 3092 or 3178

147. 10-Formyltetrahydrofolate:L-glutamate ligase (ADP-forming) (rxn01210_c0), EC 6.3.2.12, 6.3.2.17
   ATP + L-Glutamate + 10-Formyltetrahydrofolate => ADP + Phosphate + H+ + 10-Formyl-THF-L-glutamate  (cytosol)
   Genes: 2442 and 2442

148. methionyl aminopeptidase (rxn12640_c0)
   H2O + ala-L-glu-L <=> L-Glutamate + L-Alanine  (cytosol)
   Genes: 1614 or 1614 or 3567 or 2371 or 1948 or 977 or 3092 or 3178

149. gamma-glutamyltranspeptidase family protein (rxn02792_c0), EC 2.3.2.2
   L-Glutamate + H+ + L-3-Cyanoalanine => H2O + CO2 + gamma-Glutamyl-3-aminopropiononitrile  (cytosol)
   Genes: 521 or 1529 or 2173 or 402

150. diamine:2-oxoglutarate aminotransferase (rxn07225_c0), EC 2.6.1.29
   2-Oxoglutarate + alpha,omega-Diamine <=> L-Glutamate + omega-Aminoaldehyde  (cytosol)

151. methionyl aminopeptidase (rxn12644_c0)
   H2O + ala-L-Thr-L <=> L-Alanine + L-Threonine  (cytosol)
   Genes: 1614 or 1614 or 3567 or 2371 or 1948 or 977 or 3092 or 3178

152. aminopeptidase (rxn12639_c0), EC 3.4.13.18
   H2O + Ala-Gln <=> L-Alanine + L-Glutamine  (cytosol)
   Genes: 1614 or 1614 or 3567 or 2371 or 1948 or 977 or 3092 or 3178

153. aminopeptidase (rxn12633_c0), EC 3.4.13.18
   H2O + ala-L-asp-L <=> L-Alanine + L-Aspartate  (cytosol)
   Genes: 1614 or 1614 or 3567 or 2371 or 1948 or 977 or 3092 or 3178

154. aminopeptidase (rxn12642_c0), EC 3.4.13.18
   H2O + Ala-His <=> L-Alanine + L-Histidine  (cytosol)
   Genes: 1614 or 1614 or 3567 or 2371 or 1948 or 977 or 3092 or 3178

155. methionyl aminopeptidase (rxn12636_c0)
   H2O + H+ + met-L-ala-L <=> L-Alanine + L-Methionine  (cytosol)
   Genes: 1614 or 1614 or 3567 or 2371 or 1948 or 977 or 3092 or 3178

156. L-methionine:thioredoxin-disulfide S-oxidoreductase [L-methionine (R)-S-oxide-forming] (rxn07439_c0), EC 1.8.4.14
   H2O + L-Methionine + trdox <=> trdrd + L-Methionine (R)-S-oxide  (cytosol)
   Genes: 1942

157. O3-acetyl-L-serine:thiosulfate 2-amino-2-carboxyethyltransferase (reducing, L-cysteine-forming) (rxn05733_c0), EC 2.5.1.47, 2.5.1.49
   H2S2O3 + O-Acetyl-L-serine + trdrd => Acetate + H+ + Sulfite + L-Cysteine + trdox  (cytosol)
   Genes: 2152